One subsystem of AGORA 1.03 Methylobacterium mesophilicum SR1.6/6, a genome-scale metabolic model of Methylobacterium mesophilicum SR1.6/6: 14 reactions and 16 genes.

reaction | equation | compartment | EC | gene rule | PMID
3,4-Dihydroxy-2-butanone-4-phosphate synthase | D-ribulose 5-phosphate(2-) -> 3,4-dihydroxy-2-butanone 4-phosphate + Formate + H+ | cytosol | 4.1.99.12 | 908290.3.peg.751 | -
riboflavin synthase | 4-(1-D-Ribitylamino)-5-aminouracil + 3,4-dihydroxy-2-butanone 4-phosphate -> 6,7-Dimethyl-8-(1-D-ribityl)lumazine + 2 H2O + phosphate | cytosol | 2.5.1.78, 2.5.1.9 | 908290.3.peg.4561 | -
riboflavin synthase | 2 6,7-Dimethyl-8-(1-D-ribityl)lumazine -> 4-(1-D-Ribitylamino)-5-aminouracil + Riboflavin | cytosol | 2.5.1.9 | 908290.3.peg.92 | -
Riboflavin Kinase | ATP + Riboflavin -> ADP + FMN + H+ | cytosol | 2.7.1.26 | 908290.3.peg.3613 | -
FMN Adenylyltransferase | ATP + FMN + H+ -> FAD + Diphosphate | cytosol | 2.7.7.2 | 908290.3.peg.3613 | -
FMN reductase | FMN + H+ + NADH -> Reduced FMN + NAD+ | cytosol | 1.5.1.-, 1.5.1.36, 1.5.1.39 | g.32388.CDS.4295 or g.32388.CDS.4108 | -
Ferroxidase | 4 Fe2+ + 4 H+ + O2 -> 4 Fe3+ + 2 H2O | cytosol | 1.16.3.1 | g.32388.CDS.369 or g.32388.CDS.4528 or g.32388.CDS.2053 or g.32388.CDS.3883 | -
GTP cyclohydrolase II | GTP + 3 H2O -> 2,5-Diamino-6-hydroxy-4-(5-phosphoribosylamino)-pyrimidine + Formate + 2 H+ + Diphosphate | cytosol | - | g.32388.CDS.869 | -
diaminohydroxyphosphoribosylaminopyrimidine deaminase | 2,5-Diamino-6-hydroxy-4-(5-phosphoribosylamino)-pyrimidine + H2O + H+ -> 5-Amino-6-(5-phosphoribosylamino)uracil + Ammonium | cytosol | - | (g.32388.CDS.169 and g.32388.CDS.169) or g.32388.CDS.4852 | -
5-amino-6-(5-phosphoribosylamino)uracil reductase | 5-Amino-6-(5-phosphoribosylamino)uracil + H+ + NADPH -> 5-Amino-6-(5-phosphoribitylamino)uracil + NADP+ | cytosol | 1.1.1.193 | 908290.3.peg.91 | -
pyrimidine phosphatase | 5-Amino-6-(5-phosphoribitylamino)uracil + H2O -> 4-(1-D-Ribitylamino)-5-aminouracil + phosphate | cytosol | 3.1.3.-, 3.1.3.104 | unknown gene | -
GTP cyclohydrolase II (25drapp) | GTP + 3 H2O -> 2,5-Diamino-6-(ribosylamino)-4-(3H)-pyrimidinone 5-phosphate + Formate + 2 H+ + Diphosphate | cytosol | 3.5.4.25 | 908290.3.peg.751 | -
diaminohydroxyphosphoribosylaminopryrimidine deaminase (25drapp) | 2,5-Diamino-6-(ribosylamino)-4-(3H)-pyrimidinone 5-phosphate + H2O + H+ -> 5-Amino-6-(5-phosphoribosylamino)uracil + Ammonium | cytosol | 3.5.4.26 | 908290.3.peg.1470 or 908290.3.peg.91 | -
GTP diphosphokinase | ATP + GTP -> AMP + Guanosine 3-diphosphate 5-triphosphate + H+ | cytosol | 2.7.6.5 | g.32388.CDS.3424 | -

Subsystem: Vitamin B2 metabolism